unknown_taxon_SEED_model (freiburgermsu/CommScores): Reactions with no subsystem (part 3 of 4)
Organism: an organism or community that the file does not name
408 reactions and 553 genes.

187. Lysophospholipase L1 (2-acylglycerophosphoethanolamine, n-C14:1) (periplasm), EC 3.1.1.5
   H2O + 1-Acyl-sn-glycero-3-phosphoethanolamine tetradec-7-enoyl ⇌ H+ + Glycerophosphoethanolamine + tetradecenoate  (cytosol)
   Genes: EL_S16_assembly.RAST.CDS.3417 or EL_S16_assembly.RAST.CDS.3417_mRNA

188. 2-acyl-glycerophospho-ethanolamine acyltransferase (n-C14:1), EC 2.3.1.40
   ATP + tetradecenoate + 2-Acyl-sn-glycero-3-phosphoethanolamine tetradec-7-enoyl → PPi + AMP + H+ + phosphatidylethanolamine ditetradec-7-enoyl  (cytosol)
   Genes: EL_S16_assembly.RAST.CDS.1473 or EL_S16_assembly.RAST.CDS.1473

189. 2-acyl-glycerophospho-glycerol acyltransferase (n-C18:1), EC 2.3.1.40
   ATP + octadecenoate + 2-Acyl-sn-glycero-3-phosphoglycerol octadec-11-enoyl → PPi + AMP + H+ + Phosphatidylglycerol dioctadec-11-enoyl  (cytosol)
   Genes: EL_S16_assembly.RAST.CDS.1473 or EL_S16_assembly.RAST.CDS.1473

190. 2-acyl-glycerophospho-ethanolamine acyltransferase (n-C18:1), EC 2.3.1.40
   ATP + octadecenoate + 2-Acyl-sn-glycero-3-phosphoethanolamine octadec-11-enoyl → PPi + AMP + H+ + phosphatidylethanolamine dioctadec-11-enoyl  (cytosol)
   Genes: EL_S16_assembly.RAST.CDS.1473 or EL_S16_assembly.RAST.CDS.1473

191. fatty-acid--CoA ligase (octadecenoate)
   ATP + CoA + octadecenoate → PPi + AMP + Octadecenoyl-CoA  (cytosol)
   Genes: EL_S16_assembly.RAST.CDS.113 or EL_S16_assembly.RAST.CDS.113_mRNA

192. Sulfate adenyltransferase
   H2O + ATP + GTP + Sulfate → Phosphate + PPi + GDP + H+ + APS  (cytosol)
   Genes: (EL_S16_assembly.RAST.CDS.1384 or EL_S16_assembly.RAST.CDS.1384_mRNA) and (EL_S16_assembly.RAST.CDS.1383 or EL_S16_assembly.RAST.CDS.1383_mRNA)

193. L-allo-threonine dehydrogenase
   NADP + L-Allothreonine ⇌ NADPH + H+ + L-2-Amino-acetoacetate  (cytosol)
   Genes: EL_S16_assembly.RAST.CDS.3270

194. O-Succinylbenzoyl-CoA 1,4-dihydroxy-2-naphthoate-lyase, EC 4.1.3.36
   Succinylbenzoyl-CoA → CoA + 1-4-Dihydroxy-2-naphthoate  (cytosol)
   Genes: EL_S16_assembly.RAST.CDS.1634 or EL_S16_assembly.RAST.CDS.1634_mRNA

195. succinate dehyrdogenase
   FADH2 + Ubiquinone-8 → FAD + H+ + Ubiquinol-8  (cytosol)
   Genes: (EL_S16_assembly.RAST.CDS.3910 or EL_S16_assembly.RAST.CDS.3910_mRNA) and (EL_S16_assembly.RAST.CDS.3907 or EL_S16_assembly.RAST.CDS.3907_mRNA) and (EL_S16_assembly.RAST.CDS.3909 or EL_S16_assembly.RAST.CDS.3909_mRNA) and (EL_S16_assembly.RAST.CDS.3908 or EL_S16_assembly.RAST.CDS.3908_mRNA)

196. 12-methyl-3-hydroxy-tetra-decanoyl-ACP hydro-lyase, EC 4.2.1.0
   12-methyl-3-hydroxy-tetra-decanoyl-ACP ⇌ H2O + 12-methyl-trans-tetra-dec-2-enoyl-ACP  (cytosol)
   Genes: EL_S16_assembly.RAST.CDS.424

197. 12-methyl-trans-tetra-dec-2-enoyl-ACP:NAD+ oxidoreductase (A-specific), EC 1.3.1.0
   NADH + H+ + 12-methyl-trans-tetra-dec-2-enoyl-ACP → NAD + 12-methyl-tetra-decanoyl-ACP  (cytosol)
   Genes: EL_S16_assembly.RAST.CDS.909 or EL_S16_assembly.RAST.CDS.909_mRNA

198. Lactose galactohydrolase, EC 3.2.1.108, 3.2.1.23
   H2O + LACT ⇌ D-Glucose + Galactose  (cytosol)
   Genes: EL_S16_assembly.RAST.CDS.3697 or EL_S16_assembly.RAST.CDS.3697_mRNA

199. Maltodextrin glucosidase (maltopentaose)
   H2O + Maltopentaose ⇌ D-Glucose + Maltotetraose  (cytosol)
   Genes: EL_S16_assembly.RAST.CDS.2794 or EL_S16_assembly.RAST.CDS.2794_mRNA

200. Maltodextrin glucosidase (maltohexaose)
   H2O + Maltohexaose ⇌ D-Glucose + Maltopentaose  (cytosol)
   Genes: EL_S16_assembly.RAST.CDS.2794 or EL_S16_assembly.RAST.CDS.2794_mRNA

201. D glucose aldose ketose isomerase, EC 5.3.1.5
   D-Glucose ⇌ D-Fructose  (cytosol)
   Genes: EL_S16_assembly.RAST.CDS.3233

202. Amylomaltase (maltohexaose), EC 2.4.1.25
   Maltose + Maltohexaose ⇌ D-Glucose + Maltoheptaose  (cytosol)
   Genes: EL_S16_assembly.RAST.CDS.3140 or EL_S16_assembly.RAST.CDS.3140_mRNA

203. Maltodextrin phosphorylase (maltoheptaose)
   Phosphate + Maltoheptaose ⇌ Glucose-1-phosphate + Maltohexaose  (cytosol)
   Genes: EL_S16_assembly.RAST.CDS.3141 or EL_S16_assembly.RAST.CDS.3141_mRNA

204. Maltodextrin phosphorylase (maltopentaose)
   Phosphate + Maltopentaose ⇌ Glucose-1-phosphate + Maltotetraose  (cytosol)
   Genes: (EL_S16_assembly.RAST.CDS.3141 or EL_S16_assembly.RAST.CDS.3141_mRNA) or (EL_S16_assembly.RAST.CDS.3152 or EL_S16_assembly.RAST.CDS.3152_mRNA)

205. 1 4 alpha glucan branching enzyme
   Phosphate + Glycogen ⇌ Glucose-1-phosphate + glycogen(n-1)  (cytosol)
   Genes: EL_S16_assembly.RAST.CDS.3152 or EL_S16_assembly.RAST.CDS.3152_mRNA

206. Maltodextrin phosphorylase (maltohexaose)
   Phosphate + Maltohexaose ⇌ Glucose-1-phosphate + Maltopentaose  (cytosol)
   Genes: (EL_S16_assembly.RAST.CDS.3141 or EL_S16_assembly.RAST.CDS.3141_mRNA) or (EL_S16_assembly.RAST.CDS.3152 or EL_S16_assembly.RAST.CDS.3152_mRNA)

207. glycogen synthase (ADPGlc), EC 2.4.1.21
   ADPglucose + glycogen(n-1) ⇌ ADP + Glycogen  (cytosol)
   Genes: EL_S16_assembly.RAST.CDS.3153 or EL_S16_assembly.RAST.CDS.3153_mRNA

208. P1 P5 bis5 adenosylpentaphosphate nucleotidohydrolase ATP forming, EC 3.6.1.61
   H2O + Bis(5'-adenosyl) pentaphosphate ⇌ ATP + ADP  (cytosol)
   Genes: EL_S16_assembly.RAST.CDS.1928 or EL_S16_assembly.RAST.CDS.1928_mRNA

209. 8-methyl-3-hydroxy-decanoyl-ACP hydro-lyase, EC 4.2.1.0
   8-methyl-3-hydroxy-decanoyl-ACP ⇌ H2O + 8-methyl-trans-dec-2-enoyl-ACP  (cytosol)
   Genes: EL_S16_assembly.RAST.CDS.424

210. 8-methyl-trans-dec-2-enoyl-ACP:NAD+ oxidoreductase (A-specific), EC 1.3.1.0
   NADH + H+ + 8-methyl-trans-dec-2-enoyl-ACP → NAD + 8-methyl-decanoyl-ACP  (cytosol)
   Genes: EL_S16_assembly.RAST.CDS.909 or EL_S16_assembly.RAST.CDS.909_mRNA

211. Methyltransferase, EC 2.1.1.-
   S-Adenosyl-L-methionine + Tetrahydropteroyltri-L-glutamate → S-Adenosyl-homocysteine + H+ + 5-Methyltetrahydropteroyltri-L-glutamate  (cytosol)
   Genes: EL_S16_assembly.RAST.CDS.3420 or EL_S16_assembly.RAST.CDS.3420_mRNA

212. S adenosyl L methionine E prop 1 ene 1 2 3 tricarboxylate 2 O methyltransferase, EC 2.1.1.144
   S-Adenosyl-L-methionine + trans-Aconitate ⇌ S-Adenosyl-homocysteine + (E)-3-(Methoxycarbonyl)pent-2-enedioate  (cytosol)
   Genes: EL_S16_assembly.RAST.CDS.3292 or EL_S16_assembly.RAST.CDS.3292_mRNA

213. diacylglycerol kinase (n-C14:1), EC 2.7.1.107
   ATP + 1,2-Diacyl-sn-glycerol ditetradec-7-enoyl → ADP + 1,2-ditetradec-7-enoyl-sn-glycerol 3-phosphate  (cytosol)
   Genes: EL_S16_assembly.RAST.CDS.1189 or EL_S16_assembly.RAST.CDS.1189_mRNA

214. CDP-diacylglycerol synthetase (n-C14:1), EC 2.7.7.41
   CTP + 1,2-ditetradec-7-enoyl-sn-glycerol 3-phosphate → PPi + H+ + CDP-1,2-ditetradec-7-enoylglycerol  (cytosol)
   Genes: EL_S16_assembly.RAST.CDS.2056 or EL_S16_assembly.RAST.CDS.2056_mRNA or EL_S16_assembly.RAST.CDS.2057 or EL_S16_assembly.RAST.CDS.2057_mRNA or EL_S16_assembly.RAST.CDS.3765 or EL_S16_assembly.RAST.CDS.3765_mRNA

215. CDP-Diacylglycerol pyrophostatase (n-C14:1), EC 3.6.1.26
   H2O + CDP-1,2-ditetradec-7-enoylglycerol → CMP + H+ + 1,2-ditetradec-7-enoyl-sn-glycerol 3-phosphate  (cytosol)
   Genes: EL_S16_assembly.RAST.CDS.2898 or EL_S16_assembly.RAST.CDS.2898_mRNA

216. anteisoheptadecanoyl-Diacylglycerol kinase, EC 2.7.1.107
   ATP + 1,2-Dianteisoheptadecanoyl-sn-glycerol ⇌ ADP + 1,2-dianteisoheptadecanoyl-sn-glycerol 3-phosphate  (cytosol)
   Genes: EL_S16_assembly.RAST.CDS.1189 or EL_S16_assembly.RAST.CDS.1189_mRNA

217. anteisoheptadecanoyl-phosphatidate cytidylyltransferase, EC 2.7.7.41
   CTP + 1,2-dianteisoheptadecanoyl-sn-glycerol 3-phosphate → PPi + H+ + CDP-1,2-dianteisoheptadecanoylglycerol  (cytosol)
   Genes: EL_S16_assembly.RAST.CDS.2056 or EL_S16_assembly.RAST.CDS.2056_mRNA or EL_S16_assembly.RAST.CDS.2057 or EL_S16_assembly.RAST.CDS.2057_mRNA or EL_S16_assembly.RAST.CDS.3765 or EL_S16_assembly.RAST.CDS.3765_mRNA

218. 5-methyl-3-hydroxy-hexanoyl-ACP hydro-lyase, EC 4.2.1.0
   5-methyl-3-hydroxy-hexanoyl-ACP ⇌ H2O + 5-methyl-trans-hex-2-enoyl-ACP  (cytosol)
   Genes: EL_S16_assembly.RAST.CDS.424 or (EL_S16_assembly.RAST.CDS.2062 or EL_S16_assembly.RAST.CDS.2062_mRNA)

219. 5-methyl-trans-hex-2-enoyl-ACP:NAD+ oxidoreductase (A-specific), EC 1.3.1.0
   NADH + H+ + 5-methyl-trans-hex-2-enoyl-ACP → NAD + 5-methyl-hexanoyl-ACP  (cytosol)
   Genes: EL_S16_assembly.RAST.CDS.909 or EL_S16_assembly.RAST.CDS.909_mRNA

220. FMNH2-dependent monooxygenase (sulfoacetate)
   O2 + FMNH2 + Sulfoacetate → H2O + Glyoxalate + FMN + H+ + Sulfite  (cytosol)
   Genes: EL_S16_assembly.RAST.CDS.443 or EL_S16_assembly.RAST.CDS.443_mRNA

221. 7-methyl-3-hydroxy-octanoyl-ACP hydro-lyase, EC 4.2.1.0
   7-methyl-3-hydroxy-octanoyl-ACP ⇌ H2O + 7-methyl-trans-oct-2-enoyl-ACP  (cytosol)
   Genes: EL_S16_assembly.RAST.CDS.424 or (EL_S16_assembly.RAST.CDS.2062 or EL_S16_assembly.RAST.CDS.2062_mRNA)

222. 7-methyl-trans-oct-2-enoyl-ACP:NAD+ oxidoreductase (A-specific), EC 1.3.1.0
   NADH + H+ + 7-methyl-trans-oct-2-enoyl-ACP → NAD + 7-methyl-octanoyl-ACP  (cytosol)
   Genes: EL_S16_assembly.RAST.CDS.909 or EL_S16_assembly.RAST.CDS.909_mRNA

223. Spermidine acetyltransferase (N8), EC 2.3.1.57
   Acetyl-CoA + Spermidine → CoA + H+ + N8-Acetylspermidine  (cytosol)
   Genes: EL_S16_assembly.RAST.CDS.343 or EL_S16_assembly.RAST.CDS.343_mRNA

224. arsenate reductase
   2 GSH + H+ + Arsenate ⇌ H2O + Oxidized glutathione + Arsenite  (cytosol)
   Genes: EL_S16_assembly.RAST.CDS.672 or EL_S16_assembly.RAST.CDS.672_mRNA

225. ATP L selenomethione S adenosyltransferase, EC 2.5.1.6
   H2O + ATP + Selenomethionine → Phosphate + PPi + H+ + Se-Adenosylselenomethionine  (cytosol)
   Genes: EL_S16_assembly.RAST.CDS.2656 or EL_S16_assembly.RAST.CDS.2656_mRNA

226. (S)-Malate:oxygen oxidoreductase, EC 1.1.3.3
   O2 + L-Malate → H2O2 + Oxaloacetate  (cytosol)
   Genes: EL_S16_assembly.RAST.CDS.1689 or EL_S16_assembly.RAST.CDS.1689_mRNA

227. NAD kinase (dTTP), EC 2.7.1.23
   NAD + TTP → NADP + H+ + dTDP  (cytosol)
   Genes: EL_S16_assembly.RAST.CDS.1248 or EL_S16_assembly.RAST.CDS.1248_mRNA or EL_S16_assembly.RAST.CDS.1249 or EL_S16_assembly.RAST.CDS.1249_mRNA

228. rhamnosyltransferase I (LPS core biosynthesis)
   4 H+ + dTDP-rhamnose + kdo-phospho-heptosyl-phospho-heptosyl-heptosyl-kdo2-lipidA ⇌ dTDP + inner core oligosaccharide lipid A  (cytosol)
   Genes: EL_S16_assembly.RAST.CDS.2386 or EL_S16_assembly.RAST.CDS.2386_mRNA

229. glucosyltransferase I (LPS core synthesis)
   UDP-glucose + inner core oligosaccharide lipid A ⇌ UDP + 4 H+ + glucosyl-inner core oligosaccharide lipid A  (cytosol)
   Genes: EL_S16_assembly.RAST.CDS.2384 or EL_S16_assembly.RAST.CDS.2384_mRNA

230. galactosyltransferase I (LPS core synthesis)
   UDP-glucose + glucosyl-inner core oligosaccharide lipid A ⇌ UDP + galactosyl-glucosyl-inner core oligosaccharide lipid A  (cytosol)
   Genes: EL_S16_assembly.RAST.CDS.2387 or EL_S16_assembly.RAST.CDS.2387_mRNA

231. glucosyltransferase II (LPS core synthesis)
   UDP-glucose + galactosyl-glucosyl-inner core oligosaccharide lipid A ⇌ UDP + glucosyl-galactosyl-glucosyl-inner core oligosaccharide lipid A  (cytosol)
   Genes: EL_S16_assembly.RAST.CDS.2388 or EL_S16_assembly.RAST.CDS.2388_mRNA

232. glucosyltransferase III (LPS core synthesis)
   UDP-glucose + glucosyl-galactosyl-glucosyl-inner core oligosaccharide lipid A ⇌ UDP + glucosyl-glucosyl-galactosyl-glucosyl-inner core oligosaccharide lipid A  (cytosol)
   Genes: EL_S16_assembly.RAST.CDS.2389 or EL_S16_assembly.RAST.CDS.2389_mRNA

233. heptosyltransferase IV (LPS core synthesis)
   ADP-L-glycero-D-manno-heptose + glucosyl-glucosyl-galactosyl-glucosyl-inner core oligosaccharide lipid A ⇌ ADP + core oligosaccharide lipid A  (cytosol)
   Genes: EL_S16_assembly.RAST.CDS.2392 or EL_S16_assembly.RAST.CDS.2392_mRNA

234. palmitoyl-lipoteichoic acid synthesis (n=24), linked, N-acetylglucosamine substituted, EC 2.7.8.-
   24 UDP-N-acetylglucosamine + Palmitoyllipoteichoic acid (n=24), linked, unsubstituted ⇌ 24 UDP + Palmitoyllipoteichoic acid (n=24), linked, N-acetyl-D-glucosamine  (cytosol)
   Genes: EL_S16_assembly.RAST.CDS.3377 or EL_S16_assembly.RAST.CDS.3377_mRNA

235. methionyl aminopeptidase
   H2O + gly-pro-L → Glycine + L-Proline  (cytosol)
   Genes: (EL_S16_assembly.RAST.CDS.2048 or EL_S16_assembly.RAST.CDS.2048_mRNA) or (EL_S16_assembly.RAST.CDS.965 or EL_S16_assembly.RAST.CDS.965_mRNA) or (EL_S16_assembly.RAST.CDS.1506 or EL_S16_assembly.RAST.CDS.1506_mRNA) or (EL_S16_assembly.RAST.CDS.446 or EL_S16_assembly.RAST.CDS.446_mRNA) or (EL_S16_assembly.RAST.CDS.2517 or EL_S16_assembly.RAST.CDS.554) or (EL_S16_assembly.RAST.CDS.1835 or EL_S16_assembly.RAST.CDS.1835_mRNA) or (EL_S16_assembly.RAST.CDS.2517 or EL_S16_assembly.RAST.CDS.554)

236. proline oxidase, EC 1.5.1.2
   L-Proline + Ubiquinone-8 → H+ + 1-Pyrroline-5-carboxylate + Ubiquinol-8  (cytosol)
   Genes: EL_S16_assembly.RAST.CDS.362

237. FACOAL150(anteiso), EC 6.2.1.3
   ATP + CoA + fa4 → PPi + AMP + fa4coa  (cytosol)
   Genes: EL_S16_assembly.RAST.CDS.113 or EL_S16_assembly.RAST.CDS.113_mRNA

238. UDP-N-acetyl-D-mannosaminuronic acid transferase
   Undecaprenyl diphospho N-acetyl-glucosamine + UDP-N-acetyl-D-mannosaminouronate ⇌ UDP + Undecaprenyl-diphospho-N-acetylglucosamine-N-acetylmannosaminuronate  (cytosol)
   Genes: EL_S16_assembly.RAST.CDS.3388 or EL_S16_assembly.RAST.CDS.3388_mRNA

239. N-Acetyl-D-glucosamine(anhydrous)N-Acetylmuramyl-tetrapeptide beta -1,4-N-acetylglucosaminidase
   H2O + N-Acetyl-D-glucosamine(anhydrous)N-Acetylmuramyl-tetrapeptide ⇌ N-Acetyl-D-glucosamine + 1,6-anhydrous-N-Acetylmuramyl-tetrapeptide  (cytosol)
   Genes: EL_S16_assembly.RAST.CDS.716 or EL_S16_assembly.RAST.CDS.716_mRNA

240. anhydrous-N-Acetylmuramyl-tetrapeptide amidase
   H2O + 1,6-anhydrous-N-Acetylmuramyl-tetrapeptide ⇌ L-alanine-D-glutamate-meso-2,6-diaminoheptanedioate-D-alanine + 1,6-anhydrous-N-Acetylmuramate  (cytosol)
   Genes: (EL_S16_assembly.RAST.CDS.1989 or EL_S16_assembly.RAST.CDS.1989_mRNA or EL_S16_assembly.RAST.CDS.514) or (EL_S16_assembly.RAST.CDS.1053 or EL_S16_assembly.RAST.CDS.1053_mRNA or EL_S16_assembly.RAST.CDS.1452 or EL_S16_assembly.RAST.CDS.1452_mRNA or EL_S16_assembly.RAST.CDS.1741 or EL_S16_assembly.RAST.CDS.1741_mRNA or EL_S16_assembly.RAST.CDS.514)

241. UDP-N-acetylmuramate:L-alanyl-gamma-D-glutamyl-meso-diaminopimelate-D-alanine ligase
   ATP + UDP-MurNAc + L-alanine-D-glutamate-meso-2,6-diaminoheptanedioate-D-alanine → ADP + Phosphate + H+ + UDP-N-acetylmuramoyl-L-alanyl-D-gamma-glutamyl-meso-2,6-diaminopimelate-D-alanine  (cytosol)
   Genes: EL_S16_assembly.RAST.CDS.990 or EL_S16_assembly.RAST.CDS.990_mRNA

242. UDP-N-acetylmuramoyl-L-alanyl-D-gamma-glutamyl-meso-2,6-diaminopimelate-D-alanine L,D-carboxypeptidase
   H2O + UDP-N-acetylmuramoyl-L-alanyl-D-gamma-glutamyl-meso-2,6-diaminopimelate-D-alanine ⇌ D-Alanine + UDP-N-acetylmuramoyl-L-alanyl-D-gamma-glutamyl-meso-2-6-diaminopimelate  (cytosol)
   Genes: EL_S16_assembly.RAST.CDS.804 or EL_S16_assembly.RAST.CDS.804_mRNA

243. murein D,D-carboxypeptidase (murein5p4p) (periplasm), EC 3.4.16.4
   H2O + two linked disacharide pentapeptide and tetrapeptide murein units (uncrosslinked, middle of chain) ⇌ D-Alanine + two linked disacharide tetrapeptide murein units (uncrosslinked, middle of chain)  (cytosol)
   Genes: EL_S16_assembly.RAST.CDS.2220 or EL_S16_assembly.RAST.CDS.2220_mRNA or EL_S16_assembly.RAST.CDS.3463 or EL_S16_assembly.RAST.CDS.3463_mRNA or EL_S16_assembly.RAST.CDS.4290 or EL_S16_assembly.RAST.CDS.4290_mRNA or EL_S16_assembly.RAST.CDS.543 or EL_S16_assembly.RAST.CDS.543_mRNA

244. murein D,D-carboxypeptidase (murein5px4p) (periplasm), EC 3.4.16.4
   H2O + two disacharide linked murein units, pentapeptide crosslinked tetrapeptide (A2pm->D-ala) (middle of chain) ⇌ D-Alanine + two disacharide linked murein units, tetrapeptide corsslinked tetrapeptide (A2pm->D-ala) (middle of chain)  (cytosol)
   Genes: EL_S16_assembly.RAST.CDS.2220 or EL_S16_assembly.RAST.CDS.2220_mRNA or EL_S16_assembly.RAST.CDS.3463 or EL_S16_assembly.RAST.CDS.3463_mRNA or EL_S16_assembly.RAST.CDS.4290 or EL_S16_assembly.RAST.CDS.4290_mRNA or EL_S16_assembly.RAST.CDS.543 or EL_S16_assembly.RAST.CDS.543_mRNA

245. murein D,D-endopeptidase (murein4px4p) (periplasm)
   H2O + two disacharide linked murein units, tetrapeptide corsslinked tetrapeptide (A2pm->D-ala) (middle of chain) ⇌ two linked disacharide tetrapeptide murein units (uncrosslinked, middle of chain)  (cytosol)
   Genes: (EL_S16_assembly.RAST.CDS.2220 or EL_S16_assembly.RAST.CDS.2220_mRNA or EL_S16_assembly.RAST.CDS.3463 or EL_S16_assembly.RAST.CDS.3463_mRNA or EL_S16_assembly.RAST.CDS.4290 or EL_S16_assembly.RAST.CDS.4290_mRNA or EL_S16_assembly.RAST.CDS.543 or EL_S16_assembly.RAST.CDS.543_mRNA) or (EL_S16_assembly.RAST.CDS.3011 or EL_S16_assembly.RAST.CDS.3011_mRNA)

246. N-Acetyl-D-glucosamine(anhydrous)N-Acetylmuramyl-tetrapeptide amidase
   H2O + N-Acetyl-D-glucosamine(anhydrous)N-Acetylmuramyl-tetrapeptide ⇌ L-alanine-D-glutamate-meso-2,6-diaminoheptanedioate-D-alanine + N-Acetyl-D-glucosamine(anhydrous)N-Acetylmuramic acid  (cytosol)
   Genes: (EL_S16_assembly.RAST.CDS.1989 or EL_S16_assembly.RAST.CDS.1989_mRNA or EL_S16_assembly.RAST.CDS.514) or (EL_S16_assembly.RAST.CDS.1053 or EL_S16_assembly.RAST.CDS.1053_mRNA or EL_S16_assembly.RAST.CDS.1452 or EL_S16_assembly.RAST.CDS.1452_mRNA or EL_S16_assembly.RAST.CDS.1741 or EL_S16_assembly.RAST.CDS.1741_mRNA or EL_S16_assembly.RAST.CDS.514)

247. N-Acetyl-D-glucosamine(anhydrous)N-Acetylmuramyl-tripeptide amidase
   H2O + N-Acetyl-D-glucosamine(anhydrous)N-Acetylmuramyl-tripeptide ⇌ L-alanine-D-glutamate-meso-2,6-diaminoheptanedioate + N-Acetyl-D-glucosamine(anhydrous)N-Acetylmuramic acid  (cytosol)
   Genes: (EL_S16_assembly.RAST.CDS.1989 or EL_S16_assembly.RAST.CDS.1989_mRNA or EL_S16_assembly.RAST.CDS.514) or (EL_S16_assembly.RAST.CDS.1053 or EL_S16_assembly.RAST.CDS.1053_mRNA or EL_S16_assembly.RAST.CDS.1452 or EL_S16_assembly.RAST.CDS.1452_mRNA or EL_S16_assembly.RAST.CDS.1741 or EL_S16_assembly.RAST.CDS.1741_mRNA or EL_S16_assembly.RAST.CDS.514)

248. anhydrous-N-Acetylmuramyl-tripeptide amidase
   H2O + 1,6-anhydrous-N-Acetylmuramyl-tripeptide ⇌ L-alanine-D-glutamate-meso-2,6-diaminoheptanedioate + 1,6-anhydrous-N-Acetylmuramate  (cytosol)
   Genes: (EL_S16_assembly.RAST.CDS.1989 or EL_S16_assembly.RAST.CDS.1989_mRNA or EL_S16_assembly.RAST.CDS.514) or (EL_S16_assembly.RAST.CDS.1053 or EL_S16_assembly.RAST.CDS.1053_mRNA or EL_S16_assembly.RAST.CDS.1452 or EL_S16_assembly.RAST.CDS.1452_mRNA or EL_S16_assembly.RAST.CDS.1741 or EL_S16_assembly.RAST.CDS.1741_mRNA or EL_S16_assembly.RAST.CDS.514)

249. 1,6-anhydrous-N-Acetylmuramate kinase
   H2O + ATP + 1,6-anhydrous-N-Acetylmuramate → ADP + MurNAc 6-phosphate  (cytosol)
   Genes: (EL_S16_assembly.RAST.CDS.285 or EL_S16_assembly.RAST.CDS.285_mRNA) or EL_S16_assembly.RAST.CDS.285

250. 3-hydroxyacyl-[acyl-carrier-protein] dehydratase (n-C4:0), EC 4.2.1.58
   (R)-3-Hydroxyacyl-[acyl-carrier protein] ⇌ H2O + But-2-enoyl-[acyl-carrier protein]  (cytosol)
   Genes: EL_S16_assembly.RAST.CDS.424

251. lactate oxidation, EC 1.1.2.3
   L-Lactate + Ubiquinone-8 → Pyruvate + Ubiquinol-8  (cytosol)
   Genes: (EL_S16_assembly.RAST.CDS.2410 or EL_S16_assembly.RAST.CDS.2410_mRNA) or EL_S16_assembly.RAST.CDS.2410

252. isopentadecanoyl-Diacylglycerol kinase, EC 2.7.1.107
   ATP + 1,2-Diisopentadecanoyl-sn-glycerol ⇌ ADP + 1,2-diisopentadecanoyl-sn-glycerol 3-phosphate  (cytosol)
   Genes: EL_S16_assembly.RAST.CDS.1189 or EL_S16_assembly.RAST.CDS.1189_mRNA

253. isopentadecanoyl-phosphatidate cytidylyltransferase, EC 2.7.7.41
   CTP + 1,2-diisopentadecanoyl-sn-glycerol 3-phosphate → PPi + H+ + CDP-1,2-diisopentadecanoylglycerol  (cytosol)
   Genes: EL_S16_assembly.RAST.CDS.2056 or EL_S16_assembly.RAST.CDS.2056_mRNA or EL_S16_assembly.RAST.CDS.2057 or EL_S16_assembly.RAST.CDS.2057_mRNA or EL_S16_assembly.RAST.CDS.3765 or EL_S16_assembly.RAST.CDS.3765_mRNA

254. LPS heptose kinase I (LPS core synthesis)
   ATP + heptosyl-heptosyl-kdo2-lipidA → ADP + 4 H+ + phospho-heptosyl-heptosyl-kdo2-lipidA  (cytosol)
   Genes: EL_S16_assembly.RAST.CDS.2385 or EL_S16_assembly.RAST.CDS.2385_mRNA

255. heptosyltransferase III (LPS core synthesis)
   ADP-L-glycero-D-manno-heptose + phospho-heptosyl-heptosyl-kdo2-lipidA ⇌ ADP + heptosyl-phospho-heptosyl-heptosyl-kdo2-lipidA  (cytosol)
   Genes: EL_S16_assembly.RAST.CDS.2383 or EL_S16_assembly.RAST.CDS.2383_mRNA

256. LPS heptose kinase II (LPS core synthesis)
   ATP + heptosyl-phospho-heptosyl-heptosyl-kdo2-lipidA → ADP + H+ + phospho-heptosyl-phospho-heptosyl-heptosyl-kdo2-lipidA  (cytosol)
   Genes: EL_S16_assembly.RAST.CDS.2390 or EL_S16_assembly.RAST.CDS.2390_mRNA

257. 3-deoxy-D-manno-octulosonic acid transferase III (LPS core biosynthesis)
   CMP-KDO + phospho-heptosyl-phospho-heptosyl-heptosyl-kdo2-lipidA ⇌ CMP + H+ + kdo-phospho-heptosyl-phospho-heptosyl-heptosyl-kdo2-lipidA  (cytosol)
   Genes: EL_S16_assembly.RAST.CDS.2391 or EL_S16_assembly.RAST.CDS.2391_mRNA

258. anteisopentadecanoyl-lipoteichoic acid synthesis (n=24), linked, N-acetylglucosamine substituted, EC 2.7.8.-
   24 UDP-N-acetylglucosamine + Anteisopentadecanoyllipoteichoic acid (n=24), linked, unsubstituted ⇌ 24 UDP + Anteisopentadecanoyllipoteichoic acid (n=24), linked, N-acetyl-D-glucosamine  (cytosol)
   Genes: EL_S16_assembly.RAST.CDS.3377 or EL_S16_assembly.RAST.CDS.3377_mRNA

259. diacylglycerol kinase (n-C16:0), EC 2.7.1.107
   ATP + 1,2-Diacyl-sn-glycerol dihexadecanoyl → ADP + 1,2-dihexadecanoyl-sn-glycerol 3-phosphate  (cytosol)
   Genes: EL_S16_assembly.RAST.CDS.1189 or EL_S16_assembly.RAST.CDS.1189_mRNA

260. CDP-diacylglycerol synthetase (n-C16:0), EC 2.7.7.41
   CTP + 1,2-dihexadecanoyl-sn-glycerol 3-phosphate → PPi + H+ + CDP-1,2-dihexadecanoylglycerol  (cytosol)
   Genes: EL_S16_assembly.RAST.CDS.2056 or EL_S16_assembly.RAST.CDS.2056_mRNA or EL_S16_assembly.RAST.CDS.2057 or EL_S16_assembly.RAST.CDS.2057_mRNA or EL_S16_assembly.RAST.CDS.3765 or EL_S16_assembly.RAST.CDS.3765_mRNA

261. CDP-Diacylglycerol pyrophostatase (n-C16:0), EC 3.6.1.26
   H2O + CDP-1,2-dihexadecanoylglycerol → CMP + H+ + 1,2-dihexadecanoyl-sn-glycerol 3-phosphate  (cytosol)
   Genes: EL_S16_assembly.RAST.CDS.2898 or EL_S16_assembly.RAST.CDS.2898_mRNA

262. 14-methyl-trans-pentadec-2-enoyl-ACP:NAD+ oxidoreductase (A-specific), EC 1.3.1.0
   NADH + H+ + 14-methyl-trans-pentadec-2-enoyl-ACP → NAD + 14-methyl-pentadecanoyl-ACP  (cytosol)
   Genes: EL_S16_assembly.RAST.CDS.909 or EL_S16_assembly.RAST.CDS.909_mRNA

263. Undecaprenyl-diphospho-N-acetylmuramoyl-(N-acetylglucosamine)-, EC 6.3.1.2
   ATP + NH3 + Undecaprenyl-diphospho-N-acetylmuramoyl-(N-acetylglucosamine)-L-alanyl-D-glutamyl-L-lysyl-D-alanyl-D-alanine → ADP + Phosphate + H+ + Undecaprenyl-diphospho-N-acetylmuramoyl-(N-acetylglucosamine)-L-alanyl-D-glutaminyl-L-lysyl-D-alanyl-D-alanine  (cytosol)
   Genes: EL_S16_assembly.RAST.CDS.2845 or EL_S16_assembly.RAST.CDS.2845_mRNA

264. 10-methyl-trans-undec-2-enoyl-ACP:NAD+ oxidoreductase (A-specific), EC 1.3.1.0
   NADH + H+ + 10-methyl-trans-undec-2-enoyl-ACP → NAD + 10-methyl-undecanoyl-ACP  (cytosol)
   Genes: EL_S16_assembly.RAST.CDS.909 or EL_S16_assembly.RAST.CDS.909_mRNA

265. 6-methyl-trans-hept-2-enoyl-ACP:NAD+ oxidoreductase (A-specific), EC 1.3.1.0
   NADH + H+ + 6-methyl-trans-hept-2-enoyl-ACP → NAD + 6-methyl-heptanoyl-ACP  (cytosol)
   Genes: EL_S16_assembly.RAST.CDS.909 or EL_S16_assembly.RAST.CDS.909_mRNA

266. 11-methyl-3-hydroxy-dodecanoyl-ACP hydro-lyase, EC 4.2.1.0
   11-methyl-3-hydroxy-dodecanoyl-ACP ⇌ H2O + 11-methyl-trans-dodec-2-enoyl-ACP  (cytosol)
   Genes: EL_S16_assembly.RAST.CDS.424 or (EL_S16_assembly.RAST.CDS.2062 or EL_S16_assembly.RAST.CDS.2062_mRNA)

267. 11-methyl-trans-dodec-2-enoyl-ACP:NAD+ oxidoreductase (A-specific), EC 1.3.1.0
   NADH + H+ + 11-methyl-trans-dodec-2-enoyl-ACP → NAD + 11-methyl-dodecanoyl-ACP  (cytosol)
   Genes: EL_S16_assembly.RAST.CDS.909 or EL_S16_assembly.RAST.CDS.909_mRNA

268. 6-methyl-3-hydroxy-octanoyl-ACP hydro-lyase, EC 4.2.1.0
   6-methyl-3-hydroxy-octanoyl-ACP ⇌ H2O + 6-methyl-trans-oct-2-enoyl-ACP  (cytosol)
   Genes: EL_S16_assembly.RAST.CDS.424

269. 6-methyl-trans-oct-2-enoyl-ACP:NAD+ oxidoreductase (A-specific), EC 1.3.1.0
   NADH + H+ + 6-methyl-trans-oct-2-enoyl-ACP → NAD + 6-methyl-octanoyl-ACP  (cytosol)
   Genes: EL_S16_assembly.RAST.CDS.909 or EL_S16_assembly.RAST.CDS.909_mRNA

270. 3-hydroxyacyl-[acyl-carrier-protein] dehydratase (n-C12:1), EC 4.2.1.61
   (R)-3-hydroxy-cis-dodec-5-enoyl-[acyl-carrier protein] ⇌ H2O + trans-3-cis-5-dodecenoyl-[acyl-carrier protein]  (cytosol)
   Genes: EL_S16_assembly.RAST.CDS.424 or (EL_S16_assembly.RAST.CDS.2062 or EL_S16_assembly.RAST.CDS.2062_mRNA)

271. 3-hydroxyacyl-[acyl-carrier-protein] dehydratase (n-C18:1), EC 4.2.1.61
   (R)-3-hydroxy-cis-vacc-11-enoyl-[acyl-carrier protein] ⇌ H2O + trans-3-cis-11-vacceoyl-[acyl-carrier protein]  (cytosol)
   Genes: EL_S16_assembly.RAST.CDS.424

272. GDP-mannose mannosyl hydrolase
   H2O + GDP-mannose ⇌ GDP + D-Mannose  (cytosol)
   Genes: (EL_S16_assembly.RAST.CDS.3631 or EL_S16_assembly.RAST.CDS.3631_mRNA) or EL_S16_assembly.RAST.CDS.3631

273. 14-methyl-3-hydroxy-hexa-decanoyl-ACP hydro-lyase, EC 4.2.1.0
   14-methyl-3-hydroxy-hexa-decanoyl-ACP ⇌ H2O + 14-methyl-trans-hexa-dec-2-enoyl-ACP  (cytosol)
   Genes: EL_S16_assembly.RAST.CDS.424 or (EL_S16_assembly.RAST.CDS.2062 or EL_S16_assembly.RAST.CDS.2062_mRNA)

274. 14-methyl-trans-hexa-dec-2-enoyl-ACP:NAD+ oxidoreductase (A-specific), EC 1.3.1.0
   NADH + H+ + 14-methyl-trans-hexa-dec-2-enoyl-ACP → NAD + 14-methyl-hexa-decanoyl-ACP  (cytosol)
   Genes: EL_S16_assembly.RAST.CDS.909 or EL_S16_assembly.RAST.CDS.909_mRNA

275. Acetyl-CoA:maltose O-acetyltransferase, EC 2.3.1.79
   Acetyl-CoA + Maltose → CoA + Acetyl-maltose  (cytosol)
   Genes: EL_S16_assembly.RAST.CDS.2737 or EL_S16_assembly.RAST.CDS.2737_mRNA

276. aminopeptidase, EC 3.4.13.18
   H2O + Ala-Leu → L-Alanine + L-Leucine  (cytosol)
   Genes: (EL_S16_assembly.RAST.CDS.2048 or EL_S16_assembly.RAST.CDS.2048_mRNA) or (EL_S16_assembly.RAST.CDS.965 or EL_S16_assembly.RAST.CDS.965_mRNA) or (EL_S16_assembly.RAST.CDS.1506 or EL_S16_assembly.RAST.CDS.1506_mRNA) or (EL_S16_assembly.RAST.CDS.446 or EL_S16_assembly.RAST.CDS.446_mRNA) or (EL_S16_assembly.RAST.CDS.2517 or EL_S16_assembly.RAST.CDS.554) or (EL_S16_assembly.RAST.CDS.1835 or EL_S16_assembly.RAST.CDS.1835_mRNA) or (EL_S16_assembly.RAST.CDS.2517 or EL_S16_assembly.RAST.CDS.554)

277. 15-methyl-3-hydroxy-hexa-decanoyl-ACP hydro-lyase, EC 4.2.1.0
   15-methyl-3-hydroxy-hexa-decanoyl-ACP ⇌ H2O + 15-methyl-trans-hexa-dec-2-enoyl-ACP  (cytosol)
   Genes: EL_S16_assembly.RAST.CDS.424 or (EL_S16_assembly.RAST.CDS.2062 or EL_S16_assembly.RAST.CDS.2062_mRNA)

278. 15-methyl-trans-hexa-dec-2-enoyl-ACP:NAD+ oxidoreductase (A-specific), EC 1.3.1.0
   NADH + H+ + 15-methyl-trans-hexa-dec-2-enoyl-ACP → NAD + 15-methyl-hexa-decanoyl-ACP  (cytosol)
   Genes: EL_S16_assembly.RAST.CDS.909 or EL_S16_assembly.RAST.CDS.909_mRNA

279. GTP GTP guanylyltransferase, EC 2.7.7.65
   2 GTP → 2 PPi + 2 H+ + cdiGMP  (cytosol)
   Genes: EL_S16_assembly.RAST.CDS.3274 or EL_S16_assembly.RAST.CDS.126 or EL_S16_assembly.RAST.CDS.3321

280. cyclic bis(3->5')diguanylate 3-guanylylhydrolase, EC 3.1.4.52
   H2O + cdiGMP ⇌ H+ + 5'-Phosphoguanylyl(3'->5')guanosine  (cytosol)
   Genes: EL_S16_assembly.RAST.CDS.3666 or EL_S16_assembly.RAST.CDS.1168 or EL_S16_assembly.RAST.CDS.549 or EL_S16_assembly.RAST.CDS.3187 or EL_S16_assembly.RAST.CDS.4472 or EL_S16_assembly.RAST.CDS.102 or EL_S16_assembly.RAST.CDS.3192 or EL_S16_assembly.RAST.CDS.3322 or EL_S16_assembly.RAST.CDS.906

281. FACOAL170(anteiso), EC 6.2.1.3
   ATP + CoA + fa12 → PPi + AMP + fa12coa  (cytosol)
   Genes: EL_S16_assembly.RAST.CDS.113 or EL_S16_assembly.RAST.CDS.113_mRNA

282. fatty-acid-CoA thioesterase (tetradecenoate)
   H2O + Tetradecenoyl-CoA → CoA + 2 H+ + tetradecenoate  (cytosol)
   Genes: EL_S16_assembly.RAST.CDS.2743 or EL_S16_assembly.RAST.CDS.2743_mRNA

283. 3-hydroxyacyl-[acyl-carrier-protein] dehydratase (n-C16:1), EC 4.2.1.61
   (R)-3-hydroxy-cis-palm-9-eoyl-[acyl-carrier protein] ⇌ H2O + trans-3-cis-9-palmitoleoyl-[acyl-carrier protein]  (cytosol)
   Genes: EL_S16_assembly.RAST.CDS.424

284. polyphosphate kinase, EC 2.7.4.1
   ATP + Phosphate ⇌ ADP + PPi  (cytosol)
   Genes: EL_S16_assembly.RAST.CDS.1810 or EL_S16_assembly.RAST.CDS.1810_mRNA

285. dTDP-6-deoxy-L-mannose:NADP+ 4-oxidoreductase, EC 1.1.1.133
   NADP + GDP-L-rhamnose ⇌ NADPH + H+ + GDP-4-oxo-L-rhamnose  (cytosol)
   Genes: EL_S16_assembly.RAST.CDS.3642 or EL_S16_assembly.RAST.CDS.3642_mRNA

286. D-Mannitol-1-phosphate:NAD+ 5-oxidoreductase, EC 1.1.1.17
   NAD + D-mannitol-1-phosphate ⇌ NADH + H+ + D-fructose-6-phosphate  (cytosol)
   Genes: EL_S16_assembly.RAST.CDS.2416 or EL_S16_assembly.RAST.CDS.2416_mRNA

287. D mannose 6 phosphate aldose ketose isomerase, EC 5.3.1.8
   D-mannose-6-phosphate ⇌ D-fructose-6-phosphate  (cytosol)
   Genes: EL_S16_assembly.RAST.CDS.314 or EL_S16_assembly.RAST.CDS.314_mRNA

288. D glucose 6 phosphate aldose ketose isomerase, EC 5.3.1.9
   D-glucose-6-phosphate ⇌ D-fructose-6-phosphate  (cytosol)
   Genes: EL_S16_assembly.RAST.CDS.1211 or EL_S16_assembly.RAST.CDS.1211_mRNA

289. isohexadecanoyl-Diacylglycerol kinase, EC 2.7.1.107
   ATP + 1,2-Diisohexadecanoyl-sn-glycerol → ADP + 1,2-diisohexadecanoyl-sn-glycerol 3-phosphate  (cytosol)
   Genes: EL_S16_assembly.RAST.CDS.1189 or EL_S16_assembly.RAST.CDS.1189_mRNA

290. isohexadecanoyl-phosphatidate cytidylyltransferase, EC 2.7.7.41
   CTP + 1,2-diisohexadecanoyl-sn-glycerol 3-phosphate → PPi + H+ + CDP-1,2-diisohexadecanoylglycerol  (cytosol)
   Genes: EL_S16_assembly.RAST.CDS.2056 or EL_S16_assembly.RAST.CDS.2056_mRNA or EL_S16_assembly.RAST.CDS.2057 or EL_S16_assembly.RAST.CDS.2057_mRNA or EL_S16_assembly.RAST.CDS.3765 or EL_S16_assembly.RAST.CDS.3765_mRNA

291. Lysophospholipase L2 (2-acylglycerophosphoglycerol, n-C14:1), EC 3.1.1.5
   H2O + 2-Acyl-sn-glycero-3-phosphoglycerol tetradec-7-enoyl → H+ + Glycerophosphoglycerol + tetradecenoate  (cytosol)
   Genes: EL_S16_assembly.RAST.CDS.3417 or EL_S16_assembly.RAST.CDS.3417_mRNA

292. iron (III) dicitrate transport via ABC system
   H2O [cytosol] + ATP [cytosol] + 2 Citrate [extracellular] + fe3 [extracellular] → ADP [cytosol] + Phosphate [cytosol] + H+ [cytosol] + 2 Citrate [cytosol] + fe3 [cytosol]
   Genes: (EL_S16_assembly.RAST.CDS.2566 or EL_S16_assembly.RAST.CDS.2566_mRNA) and (EL_S16_assembly.RAST.CDS.2568 or EL_S16_assembly.RAST.CDS.2568_mRNA) and (EL_S16_assembly.RAST.CDS.2570 or EL_S16_assembly.RAST.CDS.2570_mRNA)

293. citrate oxaloacetate lyase forming acetate from the pro S carboxymethyl group of citrate, EC 4.1.3.6
   Citrate → Acetate + Oxaloacetate  (cytosol)
   Genes: ((EL_S16_assembly.RAST.CDS.3481 or EL_S16_assembly.RAST.CDS.3481_mRNA) and (EL_S16_assembly.RAST.CDS.3479 or EL_S16_assembly.RAST.CDS.3479_mRNA) and (EL_S16_assembly.RAST.CDS.3480 or EL_S16_assembly.RAST.CDS.3480_mRNA)) or EL_S16_assembly.RAST.CDS.3479

294. diacylglycerol kinase (n-C18:0), EC 2.7.1.107
   ATP + 1,2-Diacyl-sn-glycerol dioctadecanoyl → ADP + 1,2-dioctadecanoyl-sn-glycerol 3-phosphate  (cytosol)
   Genes: EL_S16_assembly.RAST.CDS.1189 or EL_S16_assembly.RAST.CDS.1189_mRNA